Coenzyme B12 biosynthesis in Salmonella enterica subsp. enterica serovar Typhimurium str. LT2
Subsystem of Salmonella typhimurium LT2 SEED model (ModelSEED/ProjectNotebooks), a genome-scale metabolic model of Salmonella enterica subsp. enterica serovar Typhimurium str. LT2. It holds 26 reactions and 17 genes.

- NADP + Precorrin 6B <=> NADPH + H+ + Precorrin 6A in the cytosol. precorrin-6Y:NADP+ oxidoreductase (EC 1.3.1.54), encoded by peg.1951.
- ATP + 1-Aminopropan-2-ol + Adenosylcobyric acid <=> ADP + Phosphate + H+ + Adenosyl cobinamide in the cytosol. adenosylcobyric acid:(R)-1-aminopropan-2-ol ligase (ADP-forming) (EC 6.3.1.10), encoded by peg.1959.
- ATP + Adenosyl cobinamide <=> ADP + H+ + Adenosyl cobinamide phosphate in the cytosol. Adenosyl cobinamide kinase (EC 2.7.1.156), encoded by peg.1943.
- ATP + (R)-1-Aminopropan-2-yl phosphate + Adenosylcobyric acid <=> ADP + Phosphate + 2 H+ + Adenosyl cobinamide phosphate in the cytosol. adenosylcobyric acid:(R)-1-aminopropan-2-yl phosphate ligase (EC 6.3.1.10), encoded by peg.1959.
- GTP + Adenosyl cobinamide <=> GDP + H+ + Adenosyl cobinamide phosphate in the cytosol. rxn04413 (EC 2.7.1.156), encoded by peg.1943.
- ATP + Cobinamide <=> Triphosphate + Adenosyl cobinamide in the cytosol. ATP:cobinamide Cobeta-adenosyltransferase (EC 2.5.1.17), encoded by peg.1664 or peg.1975.
- ATP + Cbl <=> Calomide + Triphosphate in the cytosol. cob(I)alamin adenosyltransferase (EC 2.5.1.17), encoded by peg.1664 or peg.1975.
- NAD + H+ + 2 Cbl <=> NADH + 2 Vitamin B12r in the cytosol. NADH:cob(II)alamin oxidoreductase (EC 1.16.1.4), encoded by peg.1978.
- S-Adenosyl-L-methionine + H+ + Precorrin 2 <=> S-Adenosyl-homocysteine + Precorrin 3A in the cytosol. S-Adenosyl-L-methionine:precorrin-4 C20-methyltransferase (EC 2.1.1.130), encoded by peg.1949.
- S-Adenosyl-L-methionine + Cobalt-precorrin 6B <=> S-Adenosyl-homocysteine + H+ + Cobalt-precorrin 7 in the cytosol. rxn07588 (EC 2.1.1.-, 2.1.1.132), encoded by peg.1956.
- S-Adenosyl-L-methionine + Cobalt-precorrin 4 <=> S-Adenosyl-homocysteine + Cobalt-precorrin 5 in the cytosol. cobalt-precorrin-4 methyltransferase (EC 2.1.1.133), encoded by peg.1954.
- S-Adenosyl-L-methionine + Cobalt-precorrin 7 <=> CO2 + S-Adenosyl-homocysteine + Cobalt-precorrin 8 in the cytosol. rxn07589 (EC 2.1.1.196), encoded by peg.1955.
- S-Adenosyl-L-methionine + Cobalt-precorrin 2 <=> S-Adenosyl-homocysteine + H+ + Cobalt-precorrin 3 in the cytosol. S-adenosyl-L-methionine:cobalt-factor-II C20-methyltransferase (EC 2.1.1.151), encoded by peg.1949.
- S-Adenosyl-L-methionine + Precorrin 3B <=> S-Adenosyl-homocysteine + 2 H+ + Precorrin 4 in the cytosol. S-Adenosyl-L-methionine:precorrin-3B C17-methyltransferase (EC 2.1.1.131), encoded by peg.1952.
- S-Adenosyl-L-methionine + Cobalt-precorrin 5B <=> S-Adenosyl-homocysteine + H+ + Cobalt-precorrin 6 in the cytosol. rxn07587 (EC 2.1.1.195), encoded by peg.1957.
- 2 S-Adenosyl-L-methionine + Precorrin 6B <=> CO2 + 2 S-Adenosyl-homocysteine + 2 H+ + Precorrin 8 in the cytosol. S-Adenosyl-L-methionine:1-precorrin-6Y C5,15-methyltransferase (EC 2.1.1.132), encoded by peg.1955 and peg.1956.
- S-Adenosyl-L-methionine + Precorrin 4 <=> S-Adenosyl-homocysteine + H+ + Precorrin 5 in the cytosol. S-adenosyl-L-methionine:precorrin-4 C11 methyltransferase (EC 2.1.1.133), encoded by peg.1954.
- S-Adenosyl-L-methionine + Cobalt-precorrin 3 <=> S-Adenosyl-homocysteine + H+ + Cobalt-precorrin 4 in the cytosol. precorrin-3B C17-methyltransferase (EC 2.1.1.131), encoded by peg.1952.
- H+ + Precorrin 8 <=> Hydrogenobyrinate in the cytosol. Precorrin 8X 11,12-methylmutase (EC 5.4.1.2), encoded by peg.1958.
- H2O + 2 ATP + 2 L-Glutamine + Hydrogenobyrinate <=> 2 ADP + PPi + 2 L-Glutamate + Hydrogenobyrinate diamide in the cytosol. Hydrogenobyrinate  <=> Hydrogenobyrinate a,c diamide, encoded by peg.1960.
- 2 H2O + 2 ATP + 2 L-Glutamine + Cobyrinate <=> 2 ADP + 2 Phosphate + 2 L-Glutamate + 2 H+ + Cob(II)yrinate diamide in the cytosol. rxn06979 (EC 6.3.1.-), encoded by peg.1960.
- NADPH + H+ + Cobalt-precorrin 6 <=> NADP + Cobalt-precorrin 6B in the cytosol. precorrin-6A reductase (EC 1.3.1.54), encoded by peg.1951.
- Cobalt-precorrin 8 <=> Cobyrinate in the cytosol. precorrin-8X methylmutase (EC 5.4.1.2), encoded by peg.1958.
- H2O + Cobalt-precorrin 5 <=> H+ + Acetaldehyde + Cobalt-precorrin 5B in the cytosol. rxn07586 (EC 3.7.1.12), encoded by peg.1953.
- 2 H+ + Co2+ + Sirohydrochlorin <=> Cobalt-precorrin 2 in the cytosol. sirohydrochlorin cobalt-lyase (EC 4.99.1.3), encoded by peg.1950.
- L-Threonine => L-Threonine phosphate in the cytosol. rxn04386 (EC 2.7.1.-, 2.7.1.177), encoded by peg.1983.